# Cardiolipin Biosynthesis CL(18:0/22:5(7Z,10Z,13Z,16Z,19Z)/22:5(7Z,10Z,13Z,16Z,19Z)/18:2(9Z,12Z)) (SMP0028371, PW029248)

Organism: Homo sapiens
Category: Metabolite Pathway / Metabolic

## Description
Cardiolipin (CL) is an important component of the inner mitochondrial membrane where it constitutes about 20% of the total lipid composition. It is essential for the optimal function of numerous enzymes that are involved in mitochondrial energy metabolism. (Wikipedia) Cardiolipin biosynthesis occurs mainly in the mitochondria, but there also exists an alternative synthesis route for CDP-diacylglycerol that takes place in the endoplasmic reticulum. This second route may supplement this pathway. All membrane-localized enzymes are coloured dark green in the image. First, dihydroxyacetone phosphate (or glycerone phosphate) from glycolysis is used by the cytosolic enzyme glycerol-3-phosphate dehydrogenase [NAD(+)] to synthesize sn-glycerol 3-phosphate. Second, the mitochondrial outer membrane enzyme glycerol-3-phosphate acyltransferase esterifies an acyl-group to the sn-1 position of sn-glycerol 3-phosphate to form 1-acyl-sn-glycerol 3-phosphate (lysophosphatidic acid or LPA). Third, the enzyme 1-acyl-sn-glycerol-3-phosphate acyltransferase converts LPA into phosphatidic acid (PA or 1,2-diacyl-sn-glycerol 3-phosphate) by esterifying an acyl-group to the sn-2 position of the glycerol backbone. PA is then transferred to the inner mitochondrial membrane to continue cardiolipin synthesis. Fourth, magnesium-dependent phosphatidate cytidylyltransferase catalyzes the conversion of PA into CDP-diacylglycerol. Fifth, CDP-diacylglycerol--glycerol-3-phosphate 3-phosphatidyltransferase synthesizes phosphatidylglycerophosphate (PGP). Sixth, phosphatidylglycerophosphatase and protein-tyrosine phosphatase dephosphorylates PGP to form phosphatidylglycerol (PG). Last, cardiolipin synthase catalyzes the synthesis of cardiolipin by transferring a phosphatidyl group from a second CDP-diacylglycerol to PG. It requires a divalent metal cation cofactor.

## Proteins
Phosphatidate cytidylyltransferase 2 (CDS2, O95674); Cardiolipin synthase (CRLS1, Q9UJA2); CDP-diacylglycerol--glycerol-3-phosphate 3-phosphatidyltransferase, mitochondrial (PGS1, Q32NB8); Glycerol-3-phosphate acyltransferase 1, mitochondrial (GPAM, Q9HCL2); Glycerol-3-phosphate dehydrogenase [NAD(+)], cytoplasmic (GPD1, P21695); Phosphatidylglycerophosphatase and protein-tyrosine phosphatase 1 (PTPMT1, Q8WUK0); 1-acyl-sn-glycerol-3-phosphate acyltransferase epsilon (AGPAT5, Q9NUQ2)

## Metabolites
CDP-DG(18:0/22:5(7Z,10Z,13Z,16Z,19Z)); CDP-DG(22:5(7Z,10Z,13Z,16Z,19Z)/18:2(9Z,12Z)); CL(18:0/22:5(7Z,10Z,13Z,16Z,19Z)/22:5(7Z,10Z,13Z,16Z,19Z)/18:2(9Z,12Z)); Clupanodonoyl-CoA; Coenzyme A; Cytidine monophosphate; Cytidine triphosphate; Dihydroxyacetone phosphate; Glycerol 3-phosphate; Hydrogen Ion; LPA(18:0/0:0); NAD; NADH; PA(18:0/22:5(7Z,10Z,13Z,16Z,19Z)); PG(18:0/22:5(7Z,10Z,13Z,16Z,19Z)); PGP(18:0/22:5(7Z,10Z,13Z,16Z,19Z)); Phosphate; Pyrophosphate; Stearoyl-CoA; Water

## Reactions
1. NADH + Dihydroxyacetone phosphate + Hydrogen Ion => NAD + Glycerol 3-phosphate; catalysed by Glycerol-3-phosphate dehydrogenase [NAD(+)], cytoplasmic (GPD1)
2. Stearoyl-CoA + Glycerol 3-phosphate => Coenzyme A + LPA(18:0/0:0); catalysed by Glycerol-3-phosphate acyltransferase 1, mitochondrial (GPAM)
3. Clupanodonoyl-CoA + LPA(18:0/0:0) => Coenzyme A + PA(18:0/22:5(7Z,10Z,13Z,16Z,19Z)); catalysed by 1-acyl-sn-glycerol-3-phosphate acyltransferase epsilon (AGPAT5)
4. PA(18:0/22:5(7Z,10Z,13Z,16Z,19Z)) + Cytidine triphosphate => CDP-DG(18:0/22:5(7Z,10Z,13Z,16Z,19Z)) + Pyrophosphate; catalysed by Phosphatidate cytidylyltransferase 2 (CDS2); EC 2.7.7.41
5. CDP-DG(18:0/22:5(7Z,10Z,13Z,16Z,19Z)) + Glycerol 3-phosphate => Cytidine monophosphate + PGP(18:0/22:5(7Z,10Z,13Z,16Z,19Z)); catalysed by CDP-diacylglycerol--glycerol-3-phosphate 3-phosphatidyltransferase, mitochondrial (PGS1); EC 2.7.8.5
6. Water + PGP(18:0/22:5(7Z,10Z,13Z,16Z,19Z)) => PG(18:0/22:5(7Z,10Z,13Z,16Z,19Z)) + Phosphate; catalysed by Phosphatidylglycerophosphatase and protein-tyrosine phosphatase 1 (PTPMT1)
7. PG(18:0/22:5(7Z,10Z,13Z,16Z,19Z)) + CDP-DG(22:5(7Z,10Z,13Z,16Z,19Z)/18:2(9Z,12Z)) => Cytidine monophosphate + CL(18:0/22:5(7Z,10Z,13Z,16Z,19Z)/22:5(7Z,10Z,13Z,16Z,19Z)/18:2(9Z,12Z)); catalysed by Cardiolipin synthase (CRLS1)

## Linked pathways
Glycolysis via Dihydroxyacetone phosphate

## References
PMID 16678169, PMID 21173190, PMID 22409430, PMID 18238778, PMID 16460752, PMID 24549054, PMID 7772607, PMID 14702039, PMID 17974005